EhellemATCC50504 (maureencarey/paradigm): Lipids
Organism: an organism or community that the file does not name
12 reactions and 3 genes.
The model file names no subsystems; reactions are grouped by the subsystem or pathway that their identifiers have in BiGG, VMH, KEGG or MetaCyc, so a group may be only a fragment of its pathway.

- ATP + CoA + Fatty acid (Iso-C14:0) => AMP + Iso C140 CoA + Diphosphate in the cytosol. Fatty acid  CoA ligase  Iso C140, encoded by EHEL_100900-t26_1-p1. MetaNetX MNXR99146.
- ATP + CoA + Fatty acid (Anteiso-C15:0) => AMP + Anteiso C150 CoA + Diphosphate in the cytosol. Fatty acid  CoA ligase  anteiso C150, encoded by EHEL_100900-t26_1-p1. MetaNetX MNXR99152.
- ATP + CoA + Fatty acid (iso-C16:0) => AMP + Iso C160 CoA + Diphosphate in the cytosol. Fatty acid  CoA ligase  Iso C160, encoded by EHEL_100900-t26_1-p1. MetaNetX MNXR99154.
- ATP + CoA + Fatty acid (Iso-C17:0) => AMP + Iso C170 CoA + Diphosphate in the cytosol. Fatty acid  CoA ligase  Iso C170, encoded by EHEL_100900-t26_1-p1. MetaNetX MNXR99160.
- ATP + CoA + Fatty acid (Anteiso-C17:0) => AMP + Anteiso C170 CoA + Diphosphate in the cytosol. Fatty acid  CoA ligase  anteiso C170, encoded by EHEL_100900-t26_1-p1. MetaNetX MNXR99161.
- Acetyl-CoA + Decanoyl CoA => 3-Oxododecanoyl-CoA + CoA in the cytosol. Acetyl CoA C acyltransferase  decanoyl CoA (EC 2.3.1.16), encoded by EHEL_060890-t26_1-p1. Rhea 31183, 31184; KEGG R04742; MetaNetX MNXR95200.
- ATP + CoA + Fatty acid (Anteiso-C17:1) => AMP + Anteiso C171 CoA + Diphosphate in the cytosol. Fatty acid  CoA ligase  anteiso C171, encoded by EHEL_100900-t26_1-p1. MetaNetX MNXR99163.
- Acetyl-CoA + Dodecanoyl CoA n C120CoA => 3-Oxotetradecanoyl-CoA + CoA in the cytosol. Acetyl CoA C acyltransferase  dodecanoyl CoA, encoded by EHEL_060890-t26_1-p1. MetaNetX MNXR95202.
- ATP + CoA + Fatty acid (Iso-C16:1) => AMP + Iso C161 CoA + Diphosphate in the cytosol. Fatty acid  CoA ligase  Iso C161, encoded by EHEL_100900-t26_1-p1. MetaNetX MNXR99157.
- ATP + CoA + Fatty acid (Iso-C15:0) => AMP + Iso C150 CoA + Diphosphate in the cytosol. Fatty acid  CoA ligase  Iso C150, encoded by EHEL_100900-t26_1-p1. MetaNetX MNXR99151.
- ATP + CoA + Fatty acid (Iso-C17:1) => AMP + Iso C171 CoA + Diphosphate in the cytosol. Fatty acid  CoA ligase  Iso C171, encoded by EHEL_100900-t26_1-p1. MetaNetX MNXR99162.
- 7 Isopentenyl diphosphate + Trans trans cis Geranylgeranyl pyrophosphate => Di trans poly cis Undecaprenyl diphosphate + 7 Diphosphate in the cytosol. Di trans poly cis Decaprenyl diphosphateisopentenyl diphosphate undecaprenylcistransferase, encoded by EHEL_091920-t26_1-p1. MetaNetX MNXR100875.

Genes: EHEL_100900-t26_1-p1, EHEL_060890-t26_1-p1, EHEL_091920-t26_1-p1